Organism: Homo sapiens
Category: Metabolic

## Reactions and transport
1. NADH + Dihydroxyacetone phosphate + Hydrogen Ion => NAD + Glycerol 3-phosphate; catalysed by Glycerol-3-phosphate dehydrogenase [NAD(+)], cytoplasmic (GPD1)
2. Eicosanoyl-CoA + Glycerol 3-phosphate => Coenzyme A + LPA(20:0/0:0); catalysed by Glycerol-3-phosphate acyltransferase 1, mitochondrial (GPAM)
3. LPA(20:0/0:0) + Myristoleoyl-CoA => Coenzyme A + PA(20:0/14:1(9Z)); catalysed by 1-acyl-sn-glycerol-3-phosphate acyltransferase alpha (AGPAT1)
4. Water + PA(20:0/14:1(9Z)) => DG(20:0/14:1(9Z)/0:0) + Phosphate; catalysed by Phosphatidate phosphatase LPIN1 (LPIN1)
5. Tetracosanoyl-CoA + DG(20:0/14:1(9Z)/0:0) => Coenzyme A + TG(20:0/14:1(9Z)/24:0); catalysed by Diacylglycerol O-acyltransferase 1 (DGAT1)

## Linked pathways
Glycolysis via Dihydroxyacetone phosphate

## Proteins
Glycerol-3-phosphate acyltransferase 1, mitochondrial (GPAM, Q9HCL2); Glycerol-3-phosphate dehydrogenase [NAD(+)], cytoplasmic (GPD1, P21695); 1-acyl-sn-glycerol-3-phosphate acyltransferase alpha (AGPAT1, Q99943); Diacylglycerol O-acyltransferase 1 (DGAT1, O75907); Phosphatidate phosphatase LPIN1 (LPIN1, Q14693)

## Metabolites
Coenzyme A; DG(20:0/14:1(9Z)/0:0); Dihydroxyacetone phosphate; Eicosanoyl-CoA; Glycerol 3-phosphate; Hydrogen Ion; LPA(20:0/0:0); Myristoleoyl-CoA; NAD; NADH; PA(20:0/14:1(9Z)); Phosphate; TG(20:0/14:1(9Z)/24:0); Tetracosanoyl-CoA; Water

## Summary
A triglyceride (TG, triacylglycerol, TAG, or triacylglyceride) is an ester derived from glycerol and three fatty acids. Triglycerides are the main constituents of body fat in humans and other animals, as well as vegetable fat. They are also present in the blood to enable the bidirectional transference of adipose fat and blood glucose from the liver, and are a major component of human skin oils. (Wikipedia) De novo biosynthesis of triglycerides is also known as the phosphatidic acid pathway, and it is mainly associated with the liver and adipose tissue. All membrane-localized enzymes are coloured dark green in the image. First, dihydroxyacetone phosphate (or glycerone phosphate) from glycolysis is used by the cytosolic enzyme glycerol-3-phosphate dehydrogenase [NAD(+)] to synthesize sn-glycerol 3-phosphate. Second, the mitochondrial outer membrane enzyme glycerol-3-phosphate acyltransferase esterifies an acyl-group to the sn-1 position of sn-glycerol 3-phosphate to form 1-acyl-sn-glycerol 3-phosphate (lysophosphatidic acid or LPA). The next three steps are localized to the endoplasmic reticulum membrane. The enzyme 1-acyl-sn-glycerol-3-phosphate acyltransferase converts LPA into phosphatidic acid (1,2-diacyl-sn-glycerol 3-phosphate) by esterifying an acyl-group to the sn-2 position of the glycerol backbone. Next, magnesium-dependent phosphatidate phosphatase catalyzes the conversion of phosphatidic acid into diacylglycerol. Last, the enzyme diacylglycerol O-acyltransferase synthesizes triacylglycerol from diacylglycerol and a fatty acyl-CoA.

## References
PMID 18238778, PMID 21873652, PMID 16214399, PMID 8944226, PMID 24549054, PMID 7772607, PMID 14702039, PMID 17974005

Pathway: De Novo Triacylglycerol Biosynthesis TG(20:0/14:1(9Z)/24:0) (SMP0019023, PW019898)